One subsystem of iCV675 (Cecilio8422/iHol_GSMM), a genome-scale metabolic model of an organism or community that the file does not name: 100 reactions and 73 genes.

1. proton:citrate symporter
   Citrate [d] + H+ [d] => Citrate [boundary] + H+ [boundary]
   Genes: RBRH_00074 or RBRH_01674 or RBRH_01813

2. sodium ion:citrate/malate symporter
   Citrate [d] + Sodium [d] => Citrate [boundary] + Sodium [boundary]
   Genes: RBRH_00570 and RBRH_01258 and RBRH_03803 and RBRH_04309

3. Alanine or Glycine:Cation Symporter
   L-Alanine [d] + Sodium [d] => L-Alanine [boundary] + Sodium [boundary]
   Genes: RBRH_03481

4. Alanine or Glycine:Cation Symporter
   D-Alanine [d] + Sodium [d] => D-Alanine [boundary] + Sodium [boundary]
   Genes: RBRH_03481

5. Alanine or Glycine:Cation Symporter
   Glycine [d] + Sodium [d] => Glycine [boundary] + Sodium [boundary]
   Genes: RBRH_03481

6. sodium ion:proton antiporter
   H+ [boundary] + Sodium [d] <=> H+ [d] + Sodium [boundary]
   Genes: RBRH_00790 or RBRH_02842

7. ATP:ADP Antiporter
   ADP [boundary] + ATP C10H12N5O13P3 [d] <=> ADP C10H12N5O10P2 [d] + ATP [boundary]
   Genes: RBRH_01687

8. L-tyrosine reversible transport via proton symport (periplasm)
   H+ [d] + L-Tyrosine [d] <=> H+ [boundary] + L-Tyrosine [boundary]
   Genes: RBRH_00491

9. L-phenylalanine reversible transport via proton symport (periplasm)
   H+ [d] + L-Phenylalanine [d] <=> H+ [boundary] + L-Phenylalanine [boundary]
   Genes: RBRH_00491

10. spermidine transport via ABC system (periplasm), EC 3.6.3.31
   ATP [boundary] + H2O [boundary] + Spermidine [d] => ADP [boundary] + H+ [boundary] + Phosphate [boundary] + Spermidine [boundary]
   Genes: RBRH_03495 and RBRH_03494 and unknown gene and (RBRH_03493 or RBRH_03496)

11. putrescine transport via ABC system (periplasm), EC 3.6.3.31
   ATP [boundary] + H2O [boundary] + Putrescine [d] => ADP [boundary] + H+ [boundary] + Phosphate [boundary] + Putrescine [boundary]
   Genes: RBRH_03495 and RBRH_03494 and unknown gene and (RBRH_03493 or RBRH_03496)

12. L-isoleucine transport via ABC system (periplasm)
   ATP [boundary] + H2O [boundary] + L-Isoleucine [d] => ADP [boundary] + H+ [boundary] + L-Isoleucine [boundary] + Phosphate [boundary]
   Genes: (RBRH_00912 or RBRH_01062 or RBRH_02652) and (RBRH_00913 or RBRH_01063 or RBRH_02653) and (RBRH_00915 or RBRH_01064 or RBRH_02655) and (RBRH_00840 or RBRH_02517 or RBRH_02656 or RBRH_02753) and (RBRH_00914 or RBRH_02654)

13. L-leucine transport via ABC system (periplasm)
   ATP [boundary] + H2O [boundary] + L-Leucine [d] => ADP [boundary] + H+ [boundary] + L-Leucine [boundary] + Phosphate [boundary]
   Genes: (RBRH_00912 or RBRH_01062 or RBRH_02652) and (RBRH_00913 or RBRH_01063 or RBRH_02653) and (RBRH_00915 or RBRH_01064 or RBRH_02655) and (RBRH_00840 or RBRH_02517 or RBRH_02656 or RBRH_02753) and (RBRH_00914 or RBRH_02654)

14. L-valine transport via ABC system (periplasm)
   ATP [boundary] + H2O [boundary] + L-Valine [d] => ADP [boundary] + H+ [boundary] + Phosphate [boundary] + L-Valine [boundary]
   Genes: (RBRH_00912 or RBRH_01062 or RBRH_02652) and (RBRH_00913 or RBRH_01063 or RBRH_02653) and (RBRH_00915 or RBRH_01064 or RBRH_02655) and (RBRH_00840 or RBRH_02517 or RBRH_02656 or RBRH_02753) and (RBRH_00914 or RBRH_02654)

15. L-Prolinylglycine (Pro-Gly) transport via ABC system (periplasm)
   ATP [boundary] + H2O [boundary] + L-Prolinylglycine [d] => ADP [boundary] + H+ [boundary] + Phosphate [boundary] + L-Prolinylglycine [boundary]
   Genes: (RBRH_02729 or RBRH_03113) and RBRH_02730 and RBRH_02731 and RBRH_02732 and RBRH_02733

16. L-tryptophan reversible transport via proton symport (periplasm)
   H+ [d] + L-Tryptophan [d] <=> H+ [boundary] + L-Tryptophan [boundary]
   Genes: RBRH_00491

17. D-mannose transport via PEP:Pyr PTS (periplasm)
   D-Mannose [d] + Phosphoenolpyruvate [boundary] => D-Mannose 6-phosphate [boundary] + Pyruvate [boundary]
   Genes: RBRH_02203 and RBRH_02202 and RBRH_02201

18. D-methionine transport via ABC system (periplasm)
   ATP [boundary] + H2O [boundary] + D-Methionine [d] => ADP [boundary] + H+ [boundary] + D-Methionine [boundary] + Phosphate [boundary]
   Genes: RBRH_01729 and RBRH_01728 and (RBRH_01730 or RBRH_02176)

19. L-methionine transport via ABC system (periplasm)
   ATP [boundary] + H2O [boundary] + L-Methionine [d] => ADP [boundary] + H+ [boundary] + L-Methionine [boundary] + Phosphate [boundary]
   Genes: RBRH_01729 and RBRH_01728 and (RBRH_01730 or RBRH_02176)

20. Gluconate transport GNTP symporter
   D-Gluconate [d] + H+ [d] => D-Gluconate [boundary] + H+ [boundary]
   Genes: RBRH_03172

21. ornithine transport via ABC system (periplasm), EC 3.6.3.21
   ATP [boundary] + H2O [boundary] + Ornithine [d] => ADP [boundary] + H+ [boundary] + Ornithine [boundary] + Phosphate [boundary]
   Genes: RBRH_02850 and RBRH_04111 and RBRH_01406 and RBRH_01405

22. adenine transport via proton symport (reversible) (periplasm)
   Adenine [d] + H+ [d] <=> Adenine [boundary] + H+ [boundary]
   Genes: RBRH_00080

23. O-Acetyl-L-serine export via facilitated transport
   O-Acetyl-L-serine [boundary] => O-Acetyl-L-serine [d]
   Genes: RBRH_01073

24. Glutamine export via facilitated transport
   L-Glutamine [boundary] => L-Glutamine [d]
   Genes: RBRH_01073

25. phosphatidylethanolamine transport via ABC system (n-C12:0, periplasm)
   ATP [boundary] + H2O [boundary] + phosphatidylethanolamine (didodecanoyl, n-C12:0) [boundary] => ADP [boundary] + H+ [boundary] + phosphatidylethanolamine (didodecanoyl, n-C12:0) [d] + Phosphate [boundary]
   Genes: RBRH_02470

26. phosphatidylethanolamine transport via ABC system (n-C14:0, periplasm)
   ATP [boundary] + H2O [boundary] + phosphatidylethanolamine (ditetradecanoyl, n-C14:0) [boundary] => ADP [boundary] + H+ [boundary] + phosphatidylethanolamine (ditetradecanoyl, n-C14:0) [d] + Phosphate [boundary]
   Genes: RBRH_02470

27. phosphatidylethanolamine transport via ABC system (n-C14:1, periplasm)
   ATP [boundary] + H2O [boundary] + phosphatidylethanolamine (ditetradec-7-enoyl, n-C14:1) [boundary] => ADP [boundary] + H+ [boundary] + phosphatidylethanolamine (ditetradec-7-enoyl, n-C14:1) [d] + Phosphate [boundary]
   Genes: RBRH_02470

28. phosphatidylethanolamine transport via ABC system (n-C18:0, periplasm)
   ATP [boundary] + H2O [boundary] + phosphatidylethanolamine (dioctadecanoyl, n-C18:0) [boundary] => ADP [boundary] + H+ [boundary] + phosphatidylethanolamine (dioctadecanoyl, n-C18:0) [d] + Phosphate [boundary]
   Genes: RBRH_02470

29. Fumarate transport via proton symport (2 H) (periplasm)
   Fumarate [d] + 2 H+ [d] => Fumarate [boundary] + 2 H+ [boundary]
   Genes: RBRH_04277 or RBRH_02817

30. Orotate transport via proton symport (2 H) (periplasm)
   2 H+ [d] + Orotate [d] => 2 H+ [boundary] + Orotate [boundary]
   Genes: RBRH_04277 or RBRH_02817

31. acetaldehyde reversible transport (periplasm)
   Acetaldehyde [d] <=> Acetaldehyde [boundary]
   Genes: none (spontaneous)

32. Dimethyl sulfoxide transport via diffusion (periplasm)
   Dimethyl sulfoxide [d] <=> Dimethyl sulfoxide [boundary]
   Genes: none (spontaneous)

33. ethanol reversible transport via diffusion (periplasm)
   Ethanol [d] <=> Ethanol [boundary]
   Genes: none (spontaneous)

34. formaldehyde transport via diffusion (periplasm)
   Formaldehyde [d] <=> Formaldehyde [boundary]
   Genes: none (spontaneous)

35. h2s transport (periplasm)
   Hydrogen sulfide [boundary] => Hydrogen sulfide [d]
   Genes: none (spontaneous)

36. hydrogen transport diffusion (periplasm)
   H2 [d] <=> H2 [boundary]
   Genes: none (spontaneous)

37. D-alanyl-D-alanine (DalaDala) transport via ABC system (periplasm)
   D-Alanyl-D-alanine [d] + ATP [boundary] + H2O [boundary] => ADP [boundary] + D-Alanyl-D-alanine [boundary] + H+ [boundary] + Phosphate [boundary]
   Genes: (RBRH_02729 or RBRH_03113) and RBRH_02730 and RBRH_02731 and RBRH_02732 and RBRH_02733

38. L-alanine transport via ABC system (periplasm)
   L-Alanine [d] + ATP [boundary] + H2O [boundary] => ADP [boundary] + L-Alanine [boundary] + H+ [boundary] + Phosphate [boundary]
   Genes: (RBRH_00912 or RBRH_01062 or RBRH_02652) and (RBRH_00913 or RBRH_01063 or RBRH_02653) and (RBRH_00915 or RBRH_01064 or RBRH_02655) and (RBRH_00840 or RBRH_02517 or RBRH_02656 or RBRH_02753) and (RBRH_00914 or RBRH_02654)

39. aerobactin transport via ABC system (periplasm)
   Aerobactin [d] + ATP [boundary] + H2O [boundary] => ADP [boundary] + Aerobactin [boundary] + H+ [boundary] + Phosphate [boundary]
   Genes: RBRH_03139 and RBRH_03138 and RBRH_03137

40. L-asparagine transport via ABC system (periplasm)
   L-Asparagine [d] + ATP [boundary] + H2O [boundary] => ADP [boundary] + L-Asparagine [boundary] + H+ [boundary] + Phosphate [boundary]

41. L-aspartate transport via ABC system (periplasm), EC 3.6.3.21
   L-Aspartate [d] + ATP [boundary] + H2O [boundary] => ADP [boundary] + L-Aspartate [boundary] + H+ [boundary] + Phosphate [boundary]
   Genes: RBRH_02079 or (RBRH_02079 and RBRH_02078 and RBRH_02077 and RBRH_02076)

42. L-aspartate transport in via proton symport (periplasm) reversible
   L-Aspartate [d] + H+ [d] <=> L-Aspartate [boundary] + H+ [boundary]

43. Aspartate transport via proton symport (2 H) (periplasm)
   L-Aspartate [d] + 2 H+ [d] => L-Aspartate [boundary] + 2 H+ [boundary]
   Genes: RBRH_04277 or RBRH_02817

44. L-Cysteinylglycine (Cys-Gly) transport via ABC system (periplasm)
   ATP [boundary] + Cys-Gly [d] + H2O [boundary] => ADP [boundary] + Cys-Gly [boundary] + H+ [boundary] + Phosphate [boundary]
   Genes: (RBRH_02729 or RBRH_03113) and RBRH_02730 and RBRH_02731 and RBRH_02732 and RBRH_02733

45. choline transport via ABC system (periplasm)
   ATP [boundary] + Choline [d] + H2O [boundary] => ADP [boundary] + Choline [boundary] + H+ [boundary] + Phosphate [boundary]
   Genes: RBRH_02812 and RBRH_02811 and RBRH_02814 and RBRH_02813

46. proline via ABC system (periplasm)
   ATP [boundary] + H2O [boundary] + L-Proline [d] => ADP [boundary] + H+ [boundary] + Phosphate [boundary] + L-Proline [boundary]
   Genes: RBRH_02812 and RBRH_02811 and RBRH_02814 and RBRH_02813

47. CO2 transporter via diffusion (periplasm)
   CO2 [d] <=> CO2 [boundary]
   Genes: none (spontaneous)

48. coprogen transport via ABC system (periplasm)
   ATP [boundary] + coprogen [d] + H2O [boundary] => ADP [boundary] + coprogen [boundary] + H+ [boundary] + Phosphate [boundary]
   Genes: RBRH_03139 and RBRH_03138 and RBRH_03137

49. ethanolamine transport in via proton symport
   Ethanolamine [d] + H+ [d] => Ethanolamine [boundary] + H+ [boundary]

50. L-glutamate transport via ABC system (periplasm), EC 3.6.3.21
   ATP [boundary] + L-Glutamate [d] + H2O [boundary] => ADP [boundary] + L-Glutamate [boundary] + H+ [boundary] + Phosphate [boundary]
   Genes: (RBRH_00470 and RBRH_00469 and RBRH_00467) or (RBRH_02079 and RBRH_02078 and RBRH_02077 and RBRH_02076)

51. Glycine betaine transport via ABC system (periplasm)
   ATP [boundary] + Glycine betaine [d] + H2O [boundary] => ADP [boundary] + Glycine betaine [boundary] + H+ [boundary] + Phosphate [boundary]
   Genes: RBRH_02812 and RBRH_02811 and RBRH_02814 and RBRH_02813

52. glycerol transport via channel (periplasm)
   Glycerol [boundary] <=> Glycerol [d]
   Genes: RBRH_00215 (can also be spontaneous)

53. glycerol transport (periplasm)
   Glycerol [d] <=> Glycerol [extracellular space]

54. H2O transport via diffusion (periplasm)
   H2O [d] <=> H2O [boundary]
   Genes: none (spontaneous)

55. L-histidine transport via ABC system (periplasm), EC 3.6.3.21
   ATP [boundary] + H2O [boundary] + L-Histidine [d] => ADP [boundary] + H+ [boundary] + L-Histidine [boundary] + Phosphate [boundary]
   Genes: RBRH_04111 and RBRH_01406 and RBRH_01405

56. KDO(2)-lipid IV A transport via ABC system (periplasm)
   ATP [boundary] + H2O [boundary] + KDO(2)-lipid IV(A) [boundary] => ADP [boundary] + H+ [boundary] + KDO(2)-lipid IV(A) [d] + Phosphate [boundary]
   Genes: RBRH_02470

57. Methanol reversible transport via diffusion (periplasm)
   Methanol [d] <=> Methanol [boundary]
   Genes: none (spontaneous)

58. L-methionine R-oxide transport via ABC system (periplasm)
   ATP [boundary] + H2O [boundary] + L-methionine-R-sulfoxide [d] => ADP [boundary] + H+ [boundary] + L-methionine-R-sulfoxide [boundary] + Phosphate [boundary]

59. manganese (Mn+2) transport in via proton symport (periplasm)
   H+ [d] + Mn2+ [d] => H+ [boundary] + Mn2+ [boundary]
   Genes: RBRH_01984

60. phosphatidate transport via ABC system (n-C12:0, periplasm)
   ATP [boundary] + H2O [boundary] + 1,2-didodecanoyl-sn-glycerol 3-phosphate [boundary] => ADP [boundary] + H+ [boundary] + 1,2-didodecanoyl-sn-glycerol 3-phosphate [d] + Phosphate [boundary]
   Genes: RBRH_02470

61. phosphatidate transport via ABC system (n-C14:0, periplasm)
   ATP [boundary] + H2O [boundary] + 1,2-ditetradecanoyl-sn-glycerol 3-phosphate [boundary] => ADP [boundary] + H+ [boundary] + 1,2-ditetradecanoyl-sn-glycerol 3-phosphate [d] + Phosphate [boundary]
   Genes: RBRH_02470

62. phosphatidate transport via ABC system (n-C14:1, periplasm)
   ATP [boundary] + H2O [boundary] + 1,2-ditetradec-7-enoyl-sn-glycerol 3-phosphate [boundary] => ADP [boundary] + H+ [boundary] + 1,2-ditetradec-7-enoyl-sn-glycerol 3-phosphate [d] + Phosphate [boundary]
   Genes: RBRH_02470

63. phosphatidate transport via ABC system (n-C16:0, periplasm)
   ATP [boundary] + H2O [boundary] + 1,2-dihexadecanoyl-sn-glycerol 3-phosphate [boundary] => ADP [boundary] + H+ [boundary] + 1,2-dihexadecanoyl-sn-glycerol 3-phosphate [d] + Phosphate [boundary]
   Genes: RBRH_02470

64. phosphatidate transport via ABC system (n-C16:1, periplasm)
   ATP [boundary] + H2O [boundary] + 1,2-dihexadec-9-enoyl-sn-glycerol 3-phosphate [boundary] => ADP [boundary] + H+ [boundary] + 1,2-dihexadec-9-enoyl-sn-glycerol 3-phosphate [d] + Phosphate [boundary]
   Genes: RBRH_02470

65. phosphatidate transport via ABC system (n-C18:0, periplasm)
   ATP [boundary] + H2O [boundary] + 1,2-dioctadecanoyl-sn-glycerol 3-phosphate [boundary] => ADP [boundary] + H+ [boundary] + 1,2-dioctadecanoyl-sn-glycerol 3-phosphate [d] + Phosphate [boundary]
   Genes: RBRH_02470

66. phosphatidate transport via ABC system (n-C18:1, periplasm)
   ATP [boundary] + H2O [boundary] + 1,2-dioctadec-11-enoyl-sn-glycerol 3-phosphate [boundary] => ADP [boundary] + H+ [boundary] + 1,2-dioctadec-11-enoyl-sn-glycerol 3-phosphate [d] + Phosphate [boundary]
   Genes: RBRH_02470

67. phosphatidylethanolamine transport via ABC system (n-C16:0, periplasm)
   ATP [boundary] + H2O [boundary] + phosphatidylethanolamine (dihexadecanoyl, n-C16:0) [boundary] => ADP [boundary] + H+ [boundary] + phosphatidylethanolamine (dihexadecanoyl, n-C16:0) [d] + Phosphate [boundary]
   Genes: RBRH_02470

68. phosphatidylethanolamine transport via ABC system (n-C16:1, periplasm)
   ATP [boundary] + H2O [boundary] + phosphatidylethanolamine (dihexadec-9enoyl, n-C16:1) [boundary] => ADP [boundary] + H+ [boundary] + phosphatidylethanolamine (dihexadec-9enoyl, n-C16:1) [d] + Phosphate [boundary]
   Genes: RBRH_02470

69. phosphatidylethanolamine transport via ABC system (n-C18:1, periplasm)
   ATP [boundary] + H2O [boundary] + phosphatidylethanolamine (dioctadec-11-enoyl, n-C18:1) [boundary] => ADP [boundary] + H+ [boundary] + phosphatidylethanolamine (dioctadec-11-enoyl, n-C18:1) [d] + Phosphate [boundary]
   Genes: RBRH_02470

70. phosphatidylglycerol transport via ABC system (n-C12:0, periplasm)
   ATP [boundary] + H2O [boundary] + Phosphatidylglycerol (didodecanoyl, n-C12:0) [boundary] => ADP [boundary] + H+ [boundary] + Phosphatidylglycerol (didodecanoyl, n-C12:0) [d] + Phosphate [boundary]
   Genes: RBRH_02470

71. phosphatidylglycerol transport via ABC system (n-C14:0, periplasm)
   ATP [boundary] + H2O [boundary] + Phosphatidylglycerol (ditetradecanoyl, n-C14:0) [boundary] => ADP [boundary] + H+ [boundary] + Phosphatidylglycerol (ditetradecanoyl, n-C14:0) [d] + Phosphate [boundary]
   Genes: RBRH_02470

72. phosphatidylglycerol transport via ABC system (n-C14:1, periplasm)
   ATP [boundary] + H2O [boundary] + Phosphatidylglycerol (ditetradec-7-enoyl, n-C14:1) [boundary] => ADP [boundary] + H+ [boundary] + Phosphatidylglycerol (ditetradec-7-enoyl, n-C14:1) [d] + Phosphate [boundary]
   Genes: RBRH_02470

73. phosphatidylglycerol transport via ABC system (n-C16:0, periplasm)
   ATP [boundary] + H2O [boundary] + Phosphatidylglycerol (dihexadecanoyl, n-C16:0) [boundary] => ADP [boundary] + H+ [boundary] + Phosphatidylglycerol (dihexadecanoyl, n-C16:0) [d] + Phosphate [boundary]
   Genes: RBRH_02470

74. phosphatidylglycerol transport via ABC system (n-C16:1, periplasm)
   ATP [boundary] + H2O [boundary] + Phosphatidylglycerol (dihexadec-9-enoyl, n-C16:1) [boundary] => ADP [boundary] + H+ [boundary] + Phosphatidylglycerol (dihexadec-9-enoyl, n-C16:1) [d] + Phosphate [boundary]
   Genes: RBRH_02470

75. phosphatidylglycerol transport via ABC system (n-C18:0, periplasm)
   ATP [boundary] + H2O [boundary] + Phosphatidylglycerol (dioctadecanoyl, n-C18:0) [boundary] => ADP [boundary] + H+ [boundary] + Phosphatidylglycerol (dioctadecanoyl, n-C18:0) [d] + Phosphate [boundary]
   Genes: RBRH_02470

76. phosphatidylglycerol transport via ABC system (n-C18:1, periplasm)
   ATP [boundary] + H2O [boundary] + Phosphatidylglycerol (dioctadec-11-enoyl, n-C18:1) [boundary] => ADP [boundary] + H+ [boundary] + Phosphatidylglycerol (dioctadec-11-enoyl, n-C18:1) [d] + Phosphate [boundary]
   Genes: RBRH_02470

77. phosphatidylglycerophosphate transport via ABC system (n-C12:0, periplasm)
   ATP [boundary] + H2O [boundary] + Phosphatidylglycerophosphate (didodecanoyl, n-C12:0) [boundary] => ADP [boundary] + H+ [boundary] + Phosphatidylglycerophosphate (didodecanoyl, n-C12:0) [d] + Phosphate [boundary]
   Genes: RBRH_02470

78. phosphatidylglycerophosphate transport via ABC system (n-C14:0, periplasm)
   ATP [boundary] + H2O [boundary] + Phosphatidylglycerophosphate (ditetradecanoyl, n-C14:0) [boundary] => ADP [boundary] + H+ [boundary] + Phosphatidylglycerophosphate (ditetradecanoyl, n-C14:0) [d] + Phosphate [boundary]
   Genes: RBRH_02470

79. phosphatidylglycerophosphate transport via ABC system (n-C14:1, periplasm)
   ATP [boundary] + H2O [boundary] + Phosphatidylglycerophosphate (ditetradec-7-enoyl, n-C14:1) [boundary] => ADP [boundary] + H+ [boundary] + Phosphatidylglycerophosphate (ditetradec-7-enoyl, n-C14:1) [d] + Phosphate [boundary]
   Genes: RBRH_02470

80. phosphatidylglycerophosphate transport via ABC system (n-C16:0, periplasm)
   ATP [boundary] + H2O [boundary] + Phosphatidylglycerophosphate (dihexadecanoyl, n-C16:0) [boundary] => ADP [boundary] + H+ [boundary] + Phosphatidylglycerophosphate (dihexadecanoyl, n-C16:0) [d] + Phosphate [boundary]
   Genes: RBRH_02470

81. phosphatidylglycerophosphate transport via ABC system (n-C16:1, periplasm)
   ATP [boundary] + H2O [boundary] + Phosphatidylglycerophosphate (dihexadec-9-enoyl, n-C16:1) [boundary] => ADP [boundary] + H+ [boundary] + Phosphatidylglycerophosphate (dihexadec-9-enoyl, n-C16:1) [d] + Phosphate [boundary]
   Genes: RBRH_02470

82. phosphatidylglycerophosphate transport via ABC system (n-C18:0, periplasm)
   ATP [boundary] + H2O [boundary] + Phosphatidylglycerophosphate (dioctadecanoyl, n-C18:0) [boundary] => ADP [boundary] + H+ [boundary] + Phosphatidylglycerophosphate (dioctadecanoyl, n-C18:0) [d] + Phosphate [boundary]
   Genes: RBRH_02470

83. phosphatidylglycerophosphate transport via ABC system (n-C18:1, periplasm)
   ATP [boundary] + H2O [boundary] + Phosphatidylglycerophosphate (dioctadec-11-enoyl, n-C18:1) [boundary] => ADP [boundary] + H+ [boundary] + Phosphatidylglycerophosphate (dioctadec-11-enoyl, n-C18:1) [d] + Phosphate [boundary]
   Genes: RBRH_02470

84. L-threonine transport via ABC system (periplasm)
   ATP [boundary] + H2O [boundary] + L-Threonine [d] => ADP [boundary] + H+ [boundary] + Phosphate [boundary] + L-Threonine [boundary]
   Genes: (RBRH_00912 or RBRH_01062 or RBRH_02652) and (RBRH_00913 or RBRH_01063 or RBRH_02653) and (RBRH_00915 or RBRH_01064 or RBRH_02655) and (RBRH_00840 or RBRH_02517 or RBRH_02656 or RBRH_02753) and (RBRH_00914 or RBRH_02654)

85. Adenosylcobalamin transport via ABC system (periplasm)
   Adenosylcobalamin [d] + ATP [boundary] + H2O [boundary] => Adenosylcobalamin [boundary] + ADP [boundary] + H+ [boundary] + Phosphate [boundary]
   Genes: RBRH_03139 and RBRH_03138 and RBRH_03137

86. Cob(1)alamin transport via ABC system (periplasm), EC 3.6.3.33
   ATP [boundary] + Cob(I)alamin [d] + H2O [boundary] => ADP [boundary] + Cob(I)alamin [boundary] + H+ [boundary] + Phosphate [boundary]
   Genes: RBRH_03139 and RBRH_03138 and RBRH_03137

87. Cobinamide transport via ABC system (uptake, periplasm), EC 3.6.3.33
   ATP [boundary] + Cobinamide [d] + H2O [boundary] => ADP [boundary] + Cobinamide [boundary] + H+ [boundary] + Phosphate [boundary]
   Genes: RBRH_03139 and RBRH_03138 and RBRH_03137

88. Fructose transport via PEP:Pyr PTS (f6p generating) (periplasm)
   D-Fructose [d] + Phosphoenolpyruvate [boundary] => D-Fructose 6-phosphate [boundary] + Pyruvate [boundary]
   Genes: RBRH_02203 and RBRH_02202 and RBRH_02201

89. sodium ion:citrate/malate symporter
   L-Malate [d] + Sodium [d] => L-Malate [boundary] + Sodium [boundary]
   Genes: RBRH_00570 and RBRH_01258 and RBRH_03803 and RBRH_04309

90. L-malate transport out via proton antiport (periplasm)
   H+ [d] + L-Malate [boundary] => H+ [boundary] + L-Malate [d]

91. Malate transport via proton symport (2 H) (periplasm)
   2 H+ [d] + L-Malate [d] => 2 H+ [boundary] + L-Malate [boundary]
   Genes: RBRH_04277 or RBRH_02817

92. Arginine export via facilitated transport
   L-Arginine [boundary] => L-Arginine [d]
   Genes: RBRH_01073

93. L-arginine transport via ABC system (periplasm), EC 3.6.3.21
   L-Arginine [d] + ATP [boundary] + H2O [boundary] => ADP [boundary] + L-Arginine [boundary] + H+ [boundary] + Phosphate [boundary]
   Genes: RBRH_02850 and RBRH_04111 and RBRH_01406 and RBRH_01405

94. L-arginine transport out via proton antiport (cytoplasm to periplasm)
   L-Arginine [boundary] + H+ [d] => L-Arginine [d] + H+ [boundary]
   Genes: RBRH_02157

95. L-cysteine uptake via ABC system (periplasm), EC 3.6.3.21
   ATP [boundary] + L-Cysteine [d] + H2O [boundary] => ADP [boundary] + L-Cysteine [boundary] + H+ [boundary] + Phosphate [boundary]
   Genes: (RBRH_03885 and RBRH_03886) or (RBRH_00470 and RBRH_00469 and RBRH_00467)

96. L-cysteine export via facilitated transport
   L-Cysteine [boundary] => L-Cysteine [d]
   Genes: RBRH_01073

97. L-lysine transport via ABC system (periplasm), EC 3.6.3.21
   ATP [boundary] + H2O [boundary] + L-Lysine [d] => ADP [boundary] + H+ [boundary] + L-Lysine [boundary] + Phosphate [boundary]
   Genes: RBRH_02850 and RBRH_04111 and RBRH_01406 and RBRH_01405

98. L-lysine transport out via proton antiport (cytoplasm to periplasm)
   H+ [d] + L-Lysine [boundary] => H+ [boundary] + L-Lysine [d]
   Genes: RBRH_02157

99. succinate transport via proton symport (2 H) (periplasm)
   2 H+ [d] + Succinate [d] => 2 H+ [boundary] + Succinate [boundary]
   Genes: RBRH_04277 or RBRH_02817

100. succinate transport out via proton antiport (periplasm)
   H+ [d] + Succinate [boundary] => H+ [boundary] + Succinate [d]

Subsystem: Transport, Inner Membrane